Cecum.out.p_ctg.gfa.seq.fa.len.linear.fa.bin.510 (ParkinsonLab/ChickenGIT_modeling): glycogen biosynthesis III (from alpha-maltose 1-phosphate)
Organism: an organism or community that the file does not name
7 reactions and 2 genes.

- Glucose-1-phosphate ⇌ D-glucose-6-phosphate in the cytosol. alpha-D-Glucose 1-phosphate 1,6-phosphomutase (EC 5.4.2.2, 2.7.5.1), encoded by sequence_1_1176593_1178155.
- Ribose 1-phosphate ⇌ ribose-5-phosphate in the cytosol. D-Ribose 1,5-phosphomutase (EC 5.4.2.2, 2.7.5.1), encoded by sequence_1_1176593_1178155.
- alpha-D-Hexose 1-phosphate ⇌ alpha-D-Hexose 6-phosphate in the cytosol. alpha-D-Hexose 1-phosphate 1,6-phosphomutase (EC 5.4.2.2, 2.7.5.1), encoded by sequence_1_1176593_1178155.
- branching glycogen → Glycogen in the cytosol. 1,4-alpha-glucan branching enzyme (glycogen -> bglycogen) (EC 2.4.1.18), encoded by sequence_2_354372_352816.
- Amylose ⇌ Glycogen in the cytosol. 1,4-alpha-glucan branching enzyme (EC 2.4.1.18), encoded by sequence_2_354372_352816.
- Glucose-1-phosphate ⇌ beta-D-Glucose 6-phosphate in the cytosol. alpha-D-glucose 1,6-phosphomutase (EC 5.4.2.2, 2.7.5.1), encoded by sequence_1_1176593_1178155.
- Ribose 1-phosphate ⇌ alpha-D-Ribose 5-phosphate in the cytosol. D-Ribose 1,5-phosphomutase (EC 5.4.2.2, 2.7.5.1), encoded by sequence_1_1176593_1178155.